A KEGG organism pathway
Organism: Brevibacterium aurantiacum (Prokaryotes > Bacteria > Actinomycetota > Brevibacterium) (part 1 of 7)
Derived from the reference map by orthology, which does not show that the pathway is active here.

[Reaction sequence 1 (genes listed for only part of it)]
1) Palmitoyl-CoA <=> trans-Hexadec-2-enoyl-CoA. Palmitoyl-CoA + FAD <=> trans-Hexadec-2-enoyl-CoA + FADH2 (R01279, EC 1.3.3.6, 1.3.8.7, 1.3.8.8). Catalysed by acyl-CoA oxidase: BLSMQ_2105; acyl-CoA dehydrogenase: BLSMQ_0556, BLSMQ_1364; long-chain-acyl-CoA dehydrogenase: BLSMQ_0597.
2) trans-Hexadec-2-enoyl-CoA <=> (S)-3-Hydroxyhexadecanoyl-CoA. (S)-3-Hydroxyhexadecanoyl-CoA <=> trans-Hexadec-2-enoyl-CoA + H2O (R04738, EC 4.2.1.17). Catalysed by enoyl-CoA hydratase: BLSMQ_1273; 3-hydroxyacyl-CoA dehydrogenase / enoyl-CoA hydratase / 3-hydroxybutyryl-CoA epimerase: BLSMQ_0970.
3) (S)-3-Hydroxyhexadecanoyl-CoA <=> 3-Oxopalmitoyl-CoA. (S)-3-Hydroxyhexadecanoyl-CoA + NAD+ <=> 3-Oxopalmitoyl-CoA + NADH + H+ (R04737, EC 1.1.1.35). Catalysed by 3-hydroxyacyl-CoA dehydrogenase / enoyl-CoA hydratase / 3-hydroxybutyryl-CoA epimerase: BLSMQ_0970.
4) 3-Oxopalmitoyl-CoA <=> Tetradecanoyl-CoA + Acetyl-CoA. Tetradecanoyl-CoA + Acetyl-CoA <=> CoA + 3-Oxopalmitoyl-CoA (R03991, EC 2.3.1.16). Catalysed by acetyl-CoA acyltransferase: BLSMQ_2376.
5) Tetradecanoyl-CoA <=> trans-Tetradec-2-enoyl-CoA. Tetradecanoyl-CoA + FAD <=> trans-Tetradec-2-enoyl-CoA + FADH2 (R03990, EC 1.3.3.6, 1.3.8.7, 1.3.8.8). Catalysed by acyl-CoA oxidase: BLSMQ_2105; acyl-CoA dehydrogenase: BLSMQ_0556, BLSMQ_1364; long-chain-acyl-CoA dehydrogenase: BLSMQ_0597.
6) trans-Tetradec-2-enoyl-CoA <=> (S)-3-Hydroxytetradecanoyl-CoA. (S)-3-Hydroxytetradecanoyl-CoA <=> trans-Tetradec-2-enoyl-CoA + H2O (R04740, EC 4.2.1.17). Catalysed by enoyl-CoA hydratase: BLSMQ_1273; 3-hydroxyacyl-CoA dehydrogenase / enoyl-CoA hydratase / 3-hydroxybutyryl-CoA epimerase: BLSMQ_0970.
7) (S)-3-Hydroxytetradecanoyl-CoA <=> 3-Oxotetradecanoyl-CoA. (S)-3-Hydroxytetradecanoyl-CoA + NAD+ <=> 3-Oxotetradecanoyl-CoA + NADH (R04739, EC 1.1.1.35). Catalysed by 3-hydroxyacyl-CoA dehydrogenase / enoyl-CoA hydratase / 3-hydroxybutyryl-CoA epimerase: BLSMQ_0970.
8) 3-Oxotetradecanoyl-CoA <=> Lauroyl-CoA + Acetyl-CoA. Lauroyl-CoA + Acetyl-CoA <=> CoA + 3-Oxotetradecanoyl-CoA (R03858, EC 2.3.1.16). Catalysed by acetyl-CoA acyltransferase: BLSMQ_2376.
9) Lauroyl-CoA <=> 2-trans-Dodecenoyl-CoA. Lauroyl-CoA + FAD <=> 2-trans-Dodecenoyl-CoA + FADH2 (R03857, EC 1.3.3.6, 1.3.8.7, 1.3.8.8). Catalysed by acyl-CoA oxidase: BLSMQ_2105; acyl-CoA dehydrogenase: BLSMQ_0556, BLSMQ_1364; long-chain-acyl-CoA dehydrogenase: BLSMQ_0597.
10) 2-trans-Dodecenoyl-CoA <=> (S)-3-Hydroxydodecanoyl-CoA. (S)-3-Hydroxydodecanoyl-CoA <=> 2-trans-Dodecenoyl-CoA + H2O (R04170, EC 4.2.1.17). Catalysed by enoyl-CoA hydratase: BLSMQ_1273; 3-hydroxyacyl-CoA dehydrogenase / enoyl-CoA hydratase / 3-hydroxybutyryl-CoA epimerase: BLSMQ_0970.
11) (S)-3-Hydroxydodecanoyl-CoA <=> 3-Oxododecanoyl-CoA. (S)-3-Hydroxydodecanoyl-CoA + NAD+ <=> 3-Oxododecanoyl-CoA + NADH + H+ (R04741, EC 1.1.1.35). Catalysed by 3-hydroxyacyl-CoA dehydrogenase / enoyl-CoA hydratase / 3-hydroxybutyryl-CoA epimerase: BLSMQ_0970.
12) 3-Oxododecanoyl-CoA <=> Decanoyl-CoA + Acetyl-CoA. Decanoyl-CoA + Acetyl-CoA <=> CoA + 3-Oxododecanoyl-CoA (R04742, EC 2.3.1.16). Catalysed by acetyl-CoA acyltransferase: BLSMQ_2376.
13) Decanoyl-CoA <=> trans-Dec-2-enoyl-CoA. Decanoyl-CoA + FAD <=> trans-Dec-2-enoyl-CoA + FADH2 (R04754, EC 1.3.3.6, 1.3.8.7, 1.3.8.8). Catalysed by acyl-CoA oxidase: BLSMQ_2105; acyl-CoA dehydrogenase: BLSMQ_0556, BLSMQ_1364; long-chain-acyl-CoA dehydrogenase: BLSMQ_0597.
14) trans-Dec-2-enoyl-CoA <=> (S)-Hydroxydecanoyl-CoA. (S)-Hydroxydecanoyl-CoA <=> trans-Dec-2-enoyl-CoA + H2O (R04744, EC 4.2.1.17). Catalysed by enoyl-CoA hydratase: BLSMQ_1273; 3-hydroxyacyl-CoA dehydrogenase / enoyl-CoA hydratase / 3-hydroxybutyryl-CoA epimerase: BLSMQ_0970.
15) (S)-Hydroxydecanoyl-CoA <=> 3-Oxodecanoyl-CoA. Reaction R04743. No gene is listed for this step.
16) 3-Oxodecanoyl-CoA <=> Octanoyl-CoA + Acetyl-CoA. Octanoyl-CoA + Acetyl-CoA <=> CoA + 3-Oxodecanoyl-CoA (R03778, EC 2.3.1.16). Catalysed by acetyl-CoA acyltransferase: BLSMQ_2376.
17) Octanoyl-CoA <=> trans-Oct-2-enoyl-CoA. Octanoyl-CoA + FAD <=> trans-Oct-2-enoyl-CoA + FADH2 (R03777, EC 1.3.3.6, 1.3.8.7, 1.3.8.8). Catalysed by acyl-CoA oxidase: BLSMQ_2105; acyl-CoA dehydrogenase: BLSMQ_0556, BLSMQ_1364; long-chain-acyl-CoA dehydrogenase: BLSMQ_0597.
18) trans-Oct-2-enoyl-CoA <=> (S)-3-Hydroxyoctanoyl-CoA. (S)-3-Hydroxyoctanoyl-CoA <=> trans-Oct-2-enoyl-CoA + H2O (R04746, EC 4.2.1.17). Catalysed by enoyl-CoA hydratase: BLSMQ_1273; 3-hydroxyacyl-CoA dehydrogenase / enoyl-CoA hydratase / 3-hydroxybutyryl-CoA epimerase: BLSMQ_0970.
19) (S)-3-Hydroxyoctanoyl-CoA <=> 3-Oxooctanoyl-CoA. (S)-3-Hydroxyoctanoyl-CoA + NAD+ <=> 3-Oxooctanoyl-CoA + NADH + H+ (R04745, EC 1.1.1.35). Catalysed by 3-hydroxyacyl-CoA dehydrogenase / enoyl-CoA hydratase / 3-hydroxybutyryl-CoA epimerase: BLSMQ_0970.
20) 3-Oxooctanoyl-CoA <=> Hexanoyl-CoA + Acetyl-CoA. Hexanoyl-CoA + Acetyl-CoA <=> CoA + 3-Oxooctanoyl-CoA (R04747, EC 2.3.1.16). Catalysed by acetyl-CoA acyltransferase: BLSMQ_2376.
21) Hexanoyl-CoA <=> trans-Hex-2-enoyl-CoA. Hexanoyl-CoA + FAD <=> trans-Hex-2-enoyl-CoA + FADH2 (R04751, EC 1.3.3.6, 1.3.8.7, 1.3.8.8). Catalysed by acyl-CoA oxidase: BLSMQ_2105; acyl-CoA dehydrogenase: BLSMQ_0556, BLSMQ_1364; long-chain-acyl-CoA dehydrogenase: BLSMQ_0597.
22) trans-Hex-2-enoyl-CoA <=> (S)-Hydroxyhexanoyl-CoA. (S)-Hydroxyhexanoyl-CoA <=> trans-Hex-2-enoyl-CoA + H2O (R04749, EC 4.2.1.17). Catalysed by enoyl-CoA hydratase: BLSMQ_1273; 3-hydroxyacyl-CoA dehydrogenase / enoyl-CoA hydratase / 3-hydroxybutyryl-CoA epimerase: BLSMQ_0970.
23) (S)-Hydroxyhexanoyl-CoA <=> 3-Oxohexanoyl-CoA. (S)-Hydroxyhexanoyl-CoA + NAD+ <=> 3-Oxohexanoyl-CoA + NADH + H+ (R04748, EC 1.1.1.35). Catalysed by 3-hydroxyacyl-CoA dehydrogenase / enoyl-CoA hydratase / 3-hydroxybutyryl-CoA epimerase: BLSMQ_0970.
24) 3-Oxohexanoyl-CoA <=> Butanoyl-CoA + Acetyl-CoA. Acetyl-CoA + Butanoyl-CoA <=> CoA + 3-Oxohexanoyl-CoA (R01177, EC 2.3.1.16, 2.3.1.9). Catalysed by acetyl-CoA C-acetyltransferase: BLSMQ_0191, BLSMQ_0969, BLSMQ_1768, BLSMQ_2103, BLSMQ_3696; acetyl-CoA acyltransferase: BLSMQ_2376.
25) Butanoyl-CoA <=> Crotonoyl-CoA. Butanoyl-CoA + FAD <=> FADH2 + Crotonoyl-CoA (R01175, EC 1.3.3.6, 1.3.8.7). Catalysed by acyl-CoA oxidase: BLSMQ_2105; acyl-CoA dehydrogenase: BLSMQ_0556, BLSMQ_1364.
26) Crotonoyl-CoA <=> (S)-3-Hydroxybutanoyl-CoA. (S)-3-Hydroxybutanoyl-CoA <=> Crotonoyl-CoA + H2O (R03026, EC 4.2.1.150, 4.2.1.17). Catalysed by enoyl-CoA hydratase: BLSMQ_1273; short-chain-enoyl-CoA hydratase: BLSMQ_0152, BLSMQ_3151; 3-hydroxyacyl-CoA dehydrogenase / enoyl-CoA hydratase / 3-hydroxybutyryl-CoA epimerase: BLSMQ_0970.
27) (S)-3-Hydroxybutanoyl-CoA <=> Acetoacetyl-CoA. (S)-3-Hydroxybutanoyl-CoA + NAD+ <=> Acetoacetyl-CoA + NADH + H+ (R01975, EC 1.1.1.35). Catalysed by 3-hydroxyacyl-CoA dehydrogenase / enoyl-CoA hydratase / 3-hydroxybutyryl-CoA epimerase: BLSMQ_0970.
28) Acetoacetyl-CoA <=> Acetyl-CoA. 2 Acetyl-CoA <=> CoA + Acetoacetyl-CoA (R00238, EC 2.3.1.16, 2.3.1.9). Catalysed by acetyl-CoA C-acetyltransferase: BLSMQ_0191, BLSMQ_0969, BLSMQ_1768, BLSMQ_2103, BLSMQ_3696; acetyl-CoA acyltransferase: BLSMQ_2376.

[Reaction sequence 2]
1) Acetyl-CoA + Oxaloacetate <=> Citrate. Citrate + CoA <=> Acetyl-CoA + H2O + Oxaloacetate (R00351, EC 2.3.3.1, 2.3.3.5). Catalysed by citrate synthase: BLSMQ_1672; 2-methylcitrate synthase: BLSMQ_1035.
2) Citrate <=> Isocitrate. Citrate <=> cis-Aconitate + H2O (R01325, EC 4.2.1.3). Catalysed by aconitate hydratase A / 2-methylisocitrate dehydratase: BLSMQ_0714, BLSMQ_2304. Then: Isocitrate <=> cis-Aconitate + H2O (R01900, EC 4.2.1.3). Catalysed by aconitate hydratase A / 2-methylisocitrate dehydratase: BLSMQ_0714, BLSMQ_2304. Alternatively: Citrate <=> Isocitrate (R01324, EC 4.2.1.3). Catalysed by aconitate hydratase A / 2-methylisocitrate dehydratase: BLSMQ_0714, BLSMQ_2304.
3) Isocitrate <=> 2-Oxoglutarate. Isocitrate + NADP+ <=> Oxalosuccinate + NADPH + H+ (R01899, EC 1.1.1.42). Catalysed by isocitrate dehydrogenase: BLSMQ_1654. Then: Oxalosuccinate <=> 2-Oxoglutarate + CO2 (R00268, EC 1.1.1.42). Catalysed by isocitrate dehydrogenase: BLSMQ_1654. Alternatively: Isocitrate + NADP+ <=> 2-Oxoglutarate + CO2 + NADPH + H+ (R00267, EC 1.1.1.42). Catalysed by isocitrate dehydrogenase: BLSMQ_1654.
4) 2-Oxoglutarate + Enzyme N6-(lipoyl)lysine => [Dihydrolipoyllysine-residue succinyltransferase] S-succinyldihydrolipoyllysine. 2-Oxoglutarate + Thiamin diphosphate <=> 3-Carboxy-1-hydroxypropyl-ThPP + CO2 (R00621, EC 1.2.4.2). Catalysed by multifunctional 2-oxoglutarate metabolism enzyme: BLSMQ_1718. Then: 3-Carboxy-1-hydroxypropyl-ThPP + Enzyme N6-(lipoyl)lysine <=> [Dihydrolipoyllysine-residue succinyltransferase] S-succinyldihydrolipoyllysine + Thiamin diphosphate (R03316, EC 1.2.4.2). Catalysed by multifunctional 2-oxoglutarate metabolism enzyme: BLSMQ_1718. Alternatively: 2-Oxoglutarate + Enzyme N6-(lipoyl)lysine <=> [Dihydrolipoyllysine-residue succinyltransferase] S-succinyldihydrolipoyllysine + CO2 (R01700, EC 1.2.4.2). Catalysed by multifunctional 2-oxoglutarate metabolism enzyme: BLSMQ_1718.
5) [Dihydrolipoyllysine-residue succinyltransferase] S-succinyldihydrolipoyllysine => Succinyl-CoA + Enzyme N6-(dihydrolipoyl)lysine. Succinyl-CoA + Enzyme N6-(dihydrolipoyl)lysine <=> CoA + [Dihydrolipoyllysine-residue succinyltransferase] S-succinyldihydrolipoyllysine (R02570, EC 2.3.1.61). Catalysed by multifunctional 2-oxoglutarate metabolism enzyme: BLSMQ_1718.
6) Enzyme N6-(dihydrolipoyl)lysine <=> Enzyme N6-(lipoyl)lysine. Enzyme N6-(dihydrolipoyl)lysine + NAD+ <=> Enzyme N6-(lipoyl)lysine + NADH + H+ (R07618, EC 1.8.1.4). Catalysed by dihydrolipoyl dehydrogenase: BLSMQ_1970.
7) Succinyl-CoA <=> Succinate. ATP + Succinate + CoA <=> ADP + Orthophosphate + Succinyl-CoA (R00405, EC 6.2.1.5). Catalysed by succinyl-CoA synthetase alpha subunit: BLSMQ_2837; succinyl-CoA synthetase beta subunit: BLSMQ_2838. Alternatively: Succinyl-CoA + Acetate <=> Acetyl-CoA + Succinate (R10343, EC 2.8.3.18). Catalysed by succinyl-CoA:acetate CoA-transferase: BLSMQ_1446.
8) Succinate <=> Fumarate. Quinone + Succinate <=> Hydroquinone + Fumarate (R02164, EC 1.3.5.1). Catalysed by succinate dehydrogenase flavoprotein subunit: BLSMQ_0466, BLSMQ_2851; succinate dehydrogenase iron-sulfur subunit: BLSMQ_2852; succinate dehydrogenase cytochrome b subunit: BLSMQ_2849; succinate dehydrogenase membrane anchor subunit: BLSMQ_2850.
9) Fumarate <=> (S)-Malate. (S)-Malate <=> Fumarate + H2O (R01082, EC 4.2.1.2). Catalysed by fumarate hydratase, class I: BLSMQ_0277; fumarate hydratase, class II: BLSMQ_1551.
10) (S)-Malate <=> Oxaloacetate. (S)-Malate + NAD+ <=> Oxaloacetate + NADH + H+ (R00342, EC 1.1.1.37). Catalysed by malate dehydrogenase: BLSMQ_0526, BLSMQ_3097. Alternatively: (S)-Malate + Quinone <=> Oxaloacetate + Hydroquinone (R00361, EC 1.1.5.4). Catalysed by malate dehydrogenase (quinone): BLSMQ_0841.

[Reaction sequence 3]
1) Pyruvate <=> (S)-2-Acetolactate. (S)-2-Acetolactate + CO2 <=> 2 Pyruvate (R00226, EC 2.2.1.6). Catalysed by acetolactate synthase I/II/III large subunit: BLSMQ_0761, BLSMQ_1379, BLSMQ_2467, BLSMQ_2530, BLSMQ_2651, BLSMQ_2881, BLSMQ_2883, BLSMQ_3783; acetolactate synthase I/III small subunit: BLSMQ_2650.
2) (S)-2-Acetolactate <=> 3-Hydroxy-3-methyl-2-oxobutanoic acid (R05071, EC 1.1.1.86). Catalysed by ketol-acid reductoisomerase: BLSMQ_2649.
3) 3-Hydroxy-3-methyl-2-oxobutanoic acid => (R)-2,3-Dihydroxy-3-methylbutanoate. (R)-2,3-Dihydroxy-3-methylbutanoate + NADP+ <=> 3-Hydroxy-3-methyl-2-oxobutanoic acid + NADPH + H+ (R04440, EC 1.1.1.86). Catalysed by ketol-acid reductoisomerase: BLSMQ_2649.
Alternative to steps 2-3: (S)-2-Acetolactate => (R)-2,3-Dihydroxy-3-methylbutanoate. (R)-2,3-Dihydroxy-3-methylbutanoate + NADP+ <=> (S)-2-Acetolactate + NADPH + H+ (R04439, EC 1.1.1.86). Catalysed by ketol-acid reductoisomerase: BLSMQ_2649.
4) (R)-2,3-Dihydroxy-3-methylbutanoate <=> 3-Methyl-2-oxobutanoic acid. (R)-2,3-Dihydroxy-3-methylbutanoate <=> 3-Methyl-2-oxobutanoic acid + H2O (R04441, EC 4.2.1.9). Catalysed by dihydroxy-acid dehydratase: BLSMQ_2665.
5) 3-Methyl-2-oxobutanoic acid <=> L-Valine. L-Valine + 2-Oxoglutarate <=> 3-Methyl-2-oxobutanoic acid + L-Glutamate (R01214, EC 2.6.1.42). Catalysed by branched-chain amino acid aminotransferase: BLSMQ_2643.
6) New starting compound: 2-Oxobutanoate <=> (S)-2-Aceto-2-hydroxybutanoate. Pyruvate + 2-Oxobutanoate <=> (S)-2-Aceto-2-hydroxybutanoate + CO2 (R08648, EC 2.2.1.6). Catalysed by acetolactate synthase I/II/III large subunit: BLSMQ_0761, BLSMQ_1379, BLSMQ_2467, BLSMQ_2530, BLSMQ_2651, BLSMQ_2881, BLSMQ_2883, BLSMQ_3783; acetolactate synthase I/III small subunit: BLSMQ_2650.
7) (S)-2-Aceto-2-hydroxybutanoate <=> (R)-3-Hydroxy-3-methyl-2-oxopentanoate (R05069, EC 1.1.1.86). Catalysed by ketol-acid reductoisomerase: BLSMQ_2649.
8) (R)-3-Hydroxy-3-methyl-2-oxopentanoate => (R)-2,3-Dihydroxy-3-methylpentanoate. (R)-2,3-Dihydroxy-3-methylpentanoate + NADP+ <=> (R)-3-Hydroxy-3-methyl-2-oxopentanoate + NADPH + H+ (R05068, EC 1.1.1.86). Catalysed by ketol-acid reductoisomerase: BLSMQ_2649.
9) (R)-2,3-Dihydroxy-3-methylpentanoate <=> (S)-3-Methyl-2-oxopentanoic acid. (R)-2,3-Dihydroxy-3-methylpentanoate <=> (S)-3-Methyl-2-oxopentanoic acid + H2O (R05070, EC 4.2.1.9). Catalysed by dihydroxy-acid dehydratase: BLSMQ_2665.
10) (S)-3-Methyl-2-oxopentanoic acid <=> L-Isoleucine. L-Isoleucine + 2-Oxoglutarate <=> (S)-3-Methyl-2-oxopentanoic acid + L-Glutamate (R02199, EC 2.6.1.42). Catalysed by branched-chain amino acid aminotransferase: BLSMQ_2643.

[Reaction sequence 4]
1) alpha-D-Glucose <=> alpha-D-Glucose 6-phosphate. ATP + alpha-D-Glucose <=> ADP + alpha-D-Glucose 6-phosphate (R01786, EC 2.7.1.2). Catalysed by glucokinase: BLSMQ_0601. Alternatively: Polyphosphate + alpha-D-Glucose <=> Polyphosphate + alpha-D-Glucose 6-phosphate (R02189, EC 2.7.1.63). Catalysed by polyphosphate glucokinase: BLSMQ_1941.
2) alpha-D-Glucose 6-phosphate <=> D-Fructose 6-phosphate (R13199, EC 5.3.1.9). Catalysed by glucose-6-phosphate isomerase: BLSMQ_2148.
3) D-Fructose 6-phosphate <=> D-Fructose 1,6-bisphosphate. ATP + D-Fructose 6-phosphate <=> ADP + D-Fructose 1,6-bisphosphate (R00756, EC 2.7.1.11). Catalysed by ATP-dependent phosphofructokinase / diphosphate-dependent phosphofructokinase: BLSMQ_1212.
4) D-Fructose 1,6-bisphosphate <=> Glycerone phosphate + D-Glyceraldehyde 3-phosphate (R01068, EC 4.1.2.13). Catalysed by fructose-bisphosphate aldolase, class II: BLSMQ_3556.
5) Glycerone phosphate <=> D-Glyceraldehyde 3-phosphate. D-Glyceraldehyde 3-phosphate <=> Glycerone phosphate (R01015, EC 5.3.1.1). Catalysed by triosephosphate isomerase (TIM): BLSMQ_2150.
6) D-Glyceraldehyde 3-phosphate <=> 3-Phospho-D-glyceroyl phosphate. D-Glyceraldehyde 3-phosphate + Orthophosphate + NAD+ <=> 3-Phospho-D-glyceroyl phosphate + NADH + H+ (R01061, EC 1.2.1.12). Catalysed by glyceraldehyde 3-phosphate dehydrogenase (phosphorylating): BLSMQ_2152, BLSMQ_2267, BLSMQ_3394.
7) 3-Phospho-D-glyceroyl phosphate <=> 3-Phospho-D-glycerate. ATP + 3-Phospho-D-glycerate <=> ADP + 3-Phospho-D-glyceroyl phosphate (R01512, EC 2.7.2.3). Catalysed by phosphoglycerate kinase: BLSMQ_2151.
8) 3-Phospho-D-glycerate <=> 2-Phospho-D-glycerate. 2-Phospho-D-glycerate <=> 3-Phospho-D-glycerate (R01518, EC 5.4.2.11). Catalysed by 2,3-bisphosphoglycerate-dependent phosphoglycerate mutase: BLSMQ_3293.
9) 2-Phospho-D-glycerate <=> Phosphoenolpyruvate. 2-Phospho-D-glycerate <=> Phosphoenolpyruvate + H2O (R00658, EC 4.2.1.11). Catalysed by enolase 1/2/3: BLSMQ_1314.
10) Phosphoenolpyruvate <=> Pyruvate. ATP + Pyruvate <=> ADP + Phosphoenolpyruvate (R00200, EC 2.7.1.40). Catalysed by pyruvate kinase: BLSMQ_2170.

[Reaction sequence 5]
1) 5-Phospho-alpha-D-ribose 1-diphosphate <=> 1-(5-Phospho-D-ribosyl)-ATP. 1-(5-Phospho-D-ribosyl)-ATP + Diphosphate <=> ATP + 5-Phospho-alpha-D-ribose 1-diphosphate (R01071, EC 2.4.2.17). Catalysed by ATP phosphoribosyltransferase: BLSMQ_2185.
2) 1-(5-Phospho-D-ribosyl)-ATP <=> Phosphoribosyl-AMP. 1-(5-Phospho-D-ribosyl)-ATP + H2O <=> Phosphoribosyl-AMP + Diphosphate (R04035, EC 3.6.1.31). Catalysed by phosphoribosyl-ATP pyrophosphohydrolase: BLSMQ_2186.
3) Phosphoribosyl-AMP <=> 5-(5-Phospho-D-ribosylaminoformimino)-1-(5-phosphoribosyl)-imidazole-4-carboxamide. Phosphoribosyl-AMP + H2O <=> 5-(5-Phospho-D-ribosylaminoformimino)-1-(5-phosphoribosyl)-imidazole-4-carboxamide (R04037, EC 3.5.4.19). Catalysed by phosphoribosyl-AMP cyclohydrolase: BLSMQ_2180.
4) 5-(5-Phospho-D-ribosylaminoformimino)-1-(5-phosphoribosyl)-imidazole-4-carboxamide <=> N-(5'-Phospho-D-1'-ribulosylformimino)-5-amino-1-(5''-phospho-D-ribosyl)-4-imidazolecarboxamide (R04640, EC 5.3.1.16). Catalysed by phosphoribosyl isomerase A: BLSMQ_2483.
5) N-(5'-Phospho-D-1'-ribulosylformimino)-5-amino-1-(5''-phospho-D-ribosyl)-4-imidazolecarboxamide <=> D-erythro-1-(Imidazol-4-yl)glycerol 3-phosphate. N-(5'-Phospho-D-1'-ribulosylformimino)-5-amino-1-(5''-phospho-D-ribosyl)-4-imidazolecarboxamide + L-Glutamine <=> D-erythro-1-(Imidazol-4-yl)glycerol 3-phosphate + 1-(5'-Phosphoribosyl)-5-amino-4-imidazolecarboxamide + L-Glutamate (R04558, EC 4.3.2.10). Catalysed by imidazole glycerol-phosphate synthase subunit HisF: BLSMQ_2181; imidazole glycerol-phosphate synthase subunit HisH: BLSMQ_2484.
6) D-erythro-1-(Imidazol-4-yl)glycerol 3-phosphate <=> 3-(Imidazol-4-yl)-2-oxopropyl phosphate. D-erythro-1-(Imidazol-4-yl)glycerol 3-phosphate <=> 3-(Imidazol-4-yl)-2-oxopropyl phosphate + H2O (R03457, EC 4.2.1.19). Catalysed by imidazoleglycerol-phosphate dehydratase: BLSMQ_2486.
7) 3-(Imidazol-4-yl)-2-oxopropyl phosphate <=> L-Histidinol phosphate. L-Histidinol phosphate + 2-Oxoglutarate <=> 3-(Imidazol-4-yl)-2-oxopropyl phosphate + L-Glutamate (R03243, EC 2.6.1.9). Catalysed by histidinol-phosphate aminotransferase: BLSMQ_0842, BLSMQ_2487, BLSMQ_2878.
8) L-Histidinol phosphate <=> L-Histidinol. L-Histidinol phosphate + H2O <=> L-Histidinol + Orthophosphate (R03013, EC 3.1.3.15). Catalysed by histidinol-phosphatase: BLSMQ_1711.
9) L-Histidinol <=> L-Histidinal. L-Histidinol + NAD+ <=> L-Histidinal + NADH + H+ (R03012, EC 1.1.1.23). Catalysed by histidinol dehydrogenase: BLSMQ_2331.
10) L-Histidinal <=> L-Histidine. L-Histidinal + H2O + NAD+ <=> L-Histidine + NADH + H+ (R01163, EC 1.1.1.23). Catalysed by histidinol dehydrogenase: BLSMQ_2331.

[Reaction sequence 6]
1) L-Aspartate <=> 4-Phospho-L-aspartate. ATP + L-Aspartate <=> ADP + 4-Phospho-L-aspartate (R00480, EC 2.7.2.4). Catalysed by aspartate kinase: BLSMQ_0918.
2) 4-Phospho-L-aspartate <=> L-Aspartate 4-semialdehyde. L-Aspartate 4-semialdehyde + Orthophosphate + NADP+ <=> 4-Phospho-L-aspartate + NADPH + H+ (R02291, EC 1.2.1.11). Catalysed by aspartate-semialdehyde dehydrogenase: BLSMQ_0919.
3) L-Aspartate 4-semialdehyde <=> (2S,4S)-4-Hydroxy-2,3,4,5-tetrahydrodipicolinate. L-Aspartate 4-semialdehyde + Pyruvate <=> (2S,4S)-4-Hydroxy-2,3,4,5-tetrahydrodipicolinate + H2O (R10147, EC 4.3.3.7). Catalysed by 4-hydroxy-tetrahydrodipicolinate synthase: BLSMQ_0602, BLSMQ_2518, BLSMQ_2709.
4) (2S,4S)-4-Hydroxy-2,3,4,5-tetrahydrodipicolinate <=> 2,3,4,5-Tetrahydrodipicolinate. 2,3,4,5-Tetrahydrodipicolinate + NAD+ + H2O <=> (2S,4S)-4-Hydroxy-2,3,4,5-tetrahydrodipicolinate + NADH + H+ (R04198, EC 1.17.1.8). Catalysed by 4-hydroxy-tetrahydrodipicolinate reductase: BLSMQ_2527. Alternatively: 2,3,4,5-Tetrahydrodipicolinate + NADP+ + H2O <=> (2S,4S)-4-Hydroxy-2,3,4,5-tetrahydrodipicolinate + NADPH + H+ (R04199, EC 1.17.1.8). Catalysed by 4-hydroxy-tetrahydrodipicolinate reductase: BLSMQ_2527.
5) 2,3,4,5-Tetrahydrodipicolinate <=> N-Succinyl-2-L-amino-6-oxoheptanedioate. Succinyl-CoA + 2,3,4,5-Tetrahydrodipicolinate + H2O <=> CoA + N-Succinyl-2-L-amino-6-oxoheptanedioate (R04365, EC 2.3.1.117). Catalysed by 2,3,4,5-tetrahydropyridine-2,6-dicarboxylate N-succinyltransferase: BLSMQ_1673.
6) N-Succinyl-2-L-amino-6-oxoheptanedioate <=> N-Succinyl-LL-2,6-diaminoheptanedioate. N-Succinyl-LL-2,6-diaminoheptanedioate + 2-Oxoglutarate <=> N-Succinyl-2-L-amino-6-oxoheptanedioate + L-Glutamate (R04475, EC 2.6.1.17). Catalysed by acetylornithine/N-succinyldiaminopimelate aminotransferase: BLSMQ_2421; N-succinyldiaminopimelate aminotransferase: BLSMQ_1710.
7) N-Succinyl-LL-2,6-diaminoheptanedioate <=> LL-2,6-Diaminoheptanedioate. N-Succinyl-LL-2,6-diaminoheptanedioate + H2O <=> Succinate + LL-2,6-Diaminoheptanedioate (R02734, EC 3.5.1.18). Catalysed by succinyl-diaminopimelate desuccinylase: BLSMQ_1674.
8) LL-2,6-Diaminoheptanedioate <=> meso-2,6-Diaminoheptanedioate (R02735, EC 5.1.1.7). Catalysed by diaminopimelate epimerase: BLSMQ_2493.
9) meso-2,6-Diaminoheptanedioate <=> L-Lysine. meso-2,6-Diaminoheptanedioate <=> L-Lysine + CO2 (R00451, EC 4.1.1.20). Catalysed by diaminopimelate decarboxylase: BLSMQ_1746, BLSMQ_3321.

[Reaction sequence 7]
1) Oxaloacetate <=> Phosphoenolpyruvate. GTP + Oxaloacetate <=> GDP + Phosphoenolpyruvate + CO2 (R00431, EC 4.1.1.32). Catalysed by phosphoenolpyruvate carboxykinase (GTP): BLSMQ_3411. Alternatively: ITP + Oxaloacetate <=> IDP + Phosphoenolpyruvate + CO2 (R00726, EC 4.1.1.32). Catalysed by phosphoenolpyruvate carboxykinase (GTP): BLSMQ_3411.
2) Phosphoenolpyruvate <=> 2-Phospho-D-glycerate. Reaction R00658 (BLSMQ_1314), as in step 9 of reaction sequence 4.
3) 2-Phospho-D-glycerate <=> 3-Phospho-D-glycerate. Reaction R01518 (BLSMQ_3293), as in step 8 of reaction sequence 4.
4) 3-Phospho-D-glycerate <=> 3-Phospho-D-glyceroyl phosphate. Reaction R01512 (BLSMQ_2151), as in step 7 of reaction sequence 4.
5) 3-Phospho-D-glyceroyl phosphate <=> D-Glyceraldehyde 3-phosphate. Reaction R01061 (BLSMQ_2152, BLSMQ_2267, BLSMQ_3394), as in step 6 of reaction sequence 4.
6) D-Glyceraldehyde 3-phosphate <=> Glycerone phosphate. Reaction R01015 (BLSMQ_2150), as in step 5 of reaction sequence 4.
7) Glycerone phosphate + D-Glyceraldehyde 3-phosphate <=> D-Fructose 1,6-bisphosphate. Reaction R01068 (BLSMQ_3556), as in step 4 of reaction sequence 4.
8) D-Fructose 1,6-bisphosphate <=> D-Fructose 6-phosphate. D-Fructose 1,6-bisphosphate + H2O <=> D-Fructose 6-phosphate + Orthophosphate (R00762, EC 3.1.3.11). Catalysed by fructose-1,6-bisphosphatase II: BLSMQ_1553.

[Reaction sequence 8 (genes listed for only part of it)]
1) L-Aspartate <=> 4-Phospho-L-aspartate. Reaction R00480 (BLSMQ_0918), as in step 1 of reaction sequence 6.
2) 4-Phospho-L-aspartate <=> L-Aspartate 4-semialdehyde. Reaction R02291 (BLSMQ_0919), as in step 2 of reaction sequence 6.
3) L-Aspartate 4-semialdehyde <=> L-Homoserine. L-Homoserine + NAD+ <=> L-Aspartate 4-semialdehyde + NADH + H+ (R01773, EC 1.1.1.3). Catalysed by homoserine dehydrogenase: BLSMQ_1747. Alternatively: L-Homoserine + NADP+ <=> L-Aspartate 4-semialdehyde + NADPH + H+ (R01775, EC 1.1.1.3). Catalysed by homoserine dehydrogenase: BLSMQ_1747.
4) L-Homoserine <=> O-Succinyl-L-homoserine. Succinyl-CoA + L-Homoserine <=> CoA + O-Succinyl-L-homoserine (R01777, EC 2.3.1.46). Catalysed by homoserine O-acetyltransferase/O-succinyltransferase: BLSMQ_2106.
5) O-Succinyl-L-homoserine <=> L-Cystathionine. O-Succinyl-L-homoserine + L-Cysteine <=> L-Cystathionine + Succinate (R03260, EC 2.5.1.48). Catalysed by cystathionine gamma-synthase: BLSMQ_3187, BLSMQ_3522.
6) From the product of step 3: L-Homoserine <=> O-Phospho-L-homoserine. ATP + L-Homoserine <=> ADP + O-Phospho-L-homoserine (R01771, EC 2.7.1.39). Catalysed by homoserine kinase: BLSMQ_1749.
7) O-Phospho-L-homoserine <=> L-Cystathionine. Reaction R13363. No gene is listed for this step.
8) L-Cystathionine <=> L-Homocysteine. L-Cystathionine + H2O <=> L-Homocysteine + Ammonia + Pyruvate (R01286, EC 4.4.1.13). Catalysed by cysteine-S-conjugate beta-lyase: BLSMQ_1252.
9) L-Homocysteine <=> L-Methionine. 5-Methyltetrahydropteroyltri-L-glutamate + L-Homocysteine <=> Tetrahydropteroyltri-L-glutamate + L-Methionine (R04405, EC 2.1.1.14). Catalysed by 5-methyltetrahydropteroyltriglutamate--homocysteine methyltransferase: BLSMQ_0659, BLSMQ_1086, BLSMQ_1563.

[Reaction sequence 9]
1) D-Glyceraldehyde 3-phosphate + Pyruvate <=> 1-Deoxy-D-xylulose 5-phosphate. Pyruvate + D-Glyceraldehyde 3-phosphate <=> 1-Deoxy-D-xylulose 5-phosphate + CO2 (R05636, EC 2.2.1.7). Catalysed by 1-deoxy-D-xylulose-5-phosphate synthase: BLSMQ_2303.
2) 1-Deoxy-D-xylulose 5-phosphate <=> 2-C-Methyl-D-erythritol 4-phosphate. 2-C-Methyl-D-erythritol 4-phosphate + NADP+ <=> 1-Deoxy-D-xylulose 5-phosphate + NADPH + H+ (R05688, EC 1.1.1.267). Catalysed by 1-deoxy-D-xylulose-5-phosphate reductoisomerase: BLSMQ_2557.
3) 2-C-Methyl-D-erythritol 4-phosphate <=> 4-(Cytidine 5'-diphospho)-2-C-methyl-D-erythritol. 2-C-Methyl-D-erythritol 4-phosphate + CTP <=> 4-(Cytidine 5'-diphospho)-2-C-methyl-D-erythritol + Diphosphate (R05633, EC 2.7.7.60). Catalysed by 2-C-methyl-D-erythritol 4-phosphate cytidylyltransferase: BLSMQ_3285.
4) 4-(Cytidine 5'-diphospho)-2-C-methyl-D-erythritol <=> 2-Phospho-4-(cytidine 5'-diphospho)-2-C-methyl-D-erythritol. 4-(Cytidine 5'-diphospho)-2-C-methyl-D-erythritol + ATP <=> 2-Phospho-4-(cytidine 5'-diphospho)-2-C-methyl-D-erythritol + ADP (R05634, EC 2.7.1.148). Catalysed by 4-diphosphocytidyl-2-C-methyl-D-erythritol kinase: BLSMQ_2936.
5) 2-Phospho-4-(cytidine 5'-diphospho)-2-C-methyl-D-erythritol <=> 2-C-Methyl-D-erythritol 2,4-cyclodiphosphate. 2-Phospho-4-(cytidine 5'-diphospho)-2-C-methyl-D-erythritol <=> 2-C-Methyl-D-erythritol 2,4-cyclodiphosphate + CMP (R05637, EC 4.6.1.12). Catalysed by 2-C-methyl-D-erythritol 2,4-cyclodiphosphate synthase: BLSMQ_3284.
6) 2-C-Methyl-D-erythritol 2,4-cyclodiphosphate <=> 1-Hydroxy-2-methyl-2-butenyl 4-diphosphate. 2-C-Methyl-D-erythritol 2,4-cyclodiphosphate + 2 Reduced ferredoxin <=> 1-Hydroxy-2-methyl-2-butenyl 4-diphosphate + H2O + 2 Oxidized ferredoxin (R08689, EC 1.17.7.1). Catalysed by (E)-4-hydroxy-3-methylbut-2-enyl-diphosphate synthase: BLSMQ_2553. Alternatively: 1-Hydroxy-2-methyl-2-butenyl 4-diphosphate + H2O + Oxidized flavodoxin <=> 2-C-Methyl-D-erythritol 2,4-cyclodiphosphate + Reduced flavodoxin (R10859, EC 1.17.7.3). Catalysed by (E)-4-hydroxy-3-methylbut-2-enyl-diphosphate synthase: BLSMQ_2553.
7) 1-Hydroxy-2-methyl-2-butenyl 4-diphosphate <=> Isopentenyl diphosphate. 1-Hydroxy-2-methyl-2-butenyl 4-diphosphate + 2 Reduced ferredoxin + 2 H+ <=> Isopentenyl diphosphate + 2 Oxidized ferredoxin + H2O (R05884, EC 1.17.7.4). Catalysed by 4-hydroxy-3-methylbut-2-en-1-yl diphosphate reductase: BLSMQ_1557.
8) Isopentenyl diphosphate <=> Dimethylallyl diphosphate (R01123, EC 5.3.3.2). Catalysed by isopentenyl-diphosphate Delta-isomerase: BLSMQ_3106.

[Reaction sequence 10 (genes listed for only part of it)]
1) Oxaloacetate + Propanoyl-CoA <=> 2-Methylcitrate. 2-Methylcitrate + CoA <=> Propanoyl-CoA + Oxaloacetate + H2O (R00931, EC 2.3.3.5). Catalysed by 2-methylcitrate synthase: BLSMQ_1035.
2) 2-Methylcitrate <=> 2-Methyl-trans-aconitate. Reaction R11263. No gene is listed for this step.
3) 2-Methyl-trans-aconitate <=> (Z)-But-2-ene-1,2,3-tricarboxylate (R11264, EC 5.3.3.-). Catalysed by 2-methylaconitate isomerase: BLSMQ_0793, BLSMQ_1414.
Alternative to steps 2-3: 2-Methylcitrate <=> (Z)-But-2-ene-1,2,3-tricarboxylate. 2-Methylcitrate <=> (Z)-But-2-ene-1,2,3-tricarboxylate + H2O (R04424, EC 4.2.1.79). Catalysed by 2-methylcitrate dehydratase: BLSMQ_1033.
4) (Z)-But-2-ene-1,2,3-tricarboxylate <=> (2S,3R)-3-Hydroxybutane-1,2,3-tricarboxylate. (2S,3R)-3-Hydroxybutane-1,2,3-tricarboxylate <=> (Z)-But-2-ene-1,2,3-tricarboxylate + H2O (R04425, EC 4.2.1.99). Catalysed by aconitate hydratase A / 2-methylisocitrate dehydratase: BLSMQ_0714, BLSMQ_2304.
5) (2S,3R)-3-Hydroxybutane-1,2,3-tricarboxylate <=> Succinate. (2S,3R)-3-Hydroxybutane-1,2,3-tricarboxylate <=> Pyruvate + Succinate (R00409, EC 4.1.3.30). Catalysed by isocitrate/methylisocitrate lyase: BLSMQ_0409; methylisocitrate lyase: BLSMQ_1034.
6) Succinate <=> Fumarate. Reaction R02164 (BLSMQ_0466, BLSMQ_2851, BLSMQ_2852, BLSMQ_2849, BLSMQ_2850), as in step 8 of reaction sequence 2.
7) Fumarate <=> (S)-Malate. Reaction R01082 (BLSMQ_0277, BLSMQ_1551), as in step 9 of reaction sequence 2.
8) (S)-Malate <=> Oxaloacetate. Reaction R00342 (BLSMQ_0526, BLSMQ_3097), as in step 10 of reaction sequence 2. Alternatively: Reaction R00361 (BLSMQ_0841), as in step 10 of reaction sequence 2.

[Reaction sequence 11]
1) GTP <=> 2,5-Diamino-6-(5-phospho-D-ribosylamino)pyrimidin-4(3H)-one. GTP + 4 H2O <=> Formate + 2,5-Diamino-6-(5-phospho-D-ribosylamino)pyrimidin-4(3H)-one + 2 Orthophosphate (R00425, EC 3.5.4.25). Catalysed by 3,4-dihydroxy 2-butanone 4-phosphate synthase / GTP cyclohydrolase II: BLSMQ_3499.
2) 2,5-Diamino-6-(5-phospho-D-ribosylamino)pyrimidin-4(3H)-one <=> 5-Amino-6-(5'-phosphoribosylamino)uracil. 2,5-Diamino-6-(5-phospho-D-ribosylamino)pyrimidin-4(3H)-one + H2O <=> 5-Amino-6-(5'-phosphoribosylamino)uracil + Ammonia (R03459, EC 3.5.4.26). Catalysed by diaminohydroxyphosphoribosylaminopyrimidine deaminase / 5-amino-6-(5-phosphoribosylamino)uracil reductase: BLSMQ_3497.
3) 5-Amino-6-(5'-phosphoribosylamino)uracil <=> 5-Amino-6-(5'-phospho-D-ribitylamino)uracil. 5-Amino-6-(5'-phospho-D-ribitylamino)uracil + NADP+ <=> 5-Amino-6-(5'-phosphoribosylamino)uracil + NADPH + H+ (R03458, EC 1.1.1.193). Catalysed by diaminohydroxyphosphoribosylaminopyrimidine deaminase / 5-amino-6-(5-phosphoribosylamino)uracil reductase: BLSMQ_3497.

Name of this pathway: Metabolic pathways - Brevibacterium aurantiacum
KEGG pathway blin01100
Class: Pathway map
